One subsystem of MEintmetabat6647Balanced (celawson87/reverseEcology), a genome-scale metabolic model of an organism or community that the file does not name: 52 reactions and 4 genes.

1. 10-methyl-3-oxo-undecanoyl-ACP:NADP+ oxidoreductase, EC 1.1.1.0
   H+ + NADPH + 10-methyl-3-oxo-undecanoyl-ACP <-> NADP + 10-methyl-3-hydroxy-undecanoyl-ACP  (cytoplasm)
   Genes: kb|g.236123.CDS.715 or kb|g.236123.CDS.381 or kb|g.236123.CDS.154

2. 10-methyl-trans-undec-2-enoyl-ACP:NAD+ oxidoreductase (A-specific), EC 1.3.1.0
   H+ + NADH + 10-methyl-trans-undec-2-enoyl-ACP -> NAD + 10-methyl-undecanoyl-ACP  (cytoplasm)
   Genes: kb|g.236123.CDS.155

3. Hexadecanoyl-[acyl-carrier protein]:malonyl-CoA, EC 1.3.1.9, 2.3.1.86
   NAD + hexadecanoyl-acp -> H+ + NADH + (2E)-Hexadecenoyl-[acp]  (cytoplasm)
   Genes: kb|g.236123.CDS.155

4. 10-methyl-3-oxo-dodecanoyl-ACP:NADP+ oxidoreductase, EC 1.1.1.0
   H+ + NADPH + 10-methyl-3-oxo-dodecanoyl-ACP <-> NADP + 10-methyl-3-hydroxy-dodecanoyl-ACP  (cytoplasm)
   Genes: kb|g.236123.CDS.715 or kb|g.236123.CDS.381 or kb|g.236123.CDS.154

5. (3R)-3-Hydroxyoctanoyl-[acyl-carrier-protein]:NADP+ oxidoreductase, EC 1.1.1.100, 2.3.1.85, 2.3.1.86
   NADP + (R)-3-Hydroxyoctanoyl-[acyl-carrier protein] <-> H+ + NADPH + 3-oxooctanoyl-acp  (cytoplasm)
   Genes: kb|g.236123.CDS.715 or kb|g.236123.CDS.381 or kb|g.236123.CDS.154

6. 12-methyl-3-oxo-tetra-decanoyl-ACP:NADP+ oxidoreductase, EC 1.1.1.0
   H+ + NADPH + 12-methyl-3-oxo-tetra-decanoyl-ACP <-> NADP + 12-methyl-3-hydroxy-tetra-decanoyl-ACP  (cytoplasm)
   Genes: kb|g.236123.CDS.715 or kb|g.236123.CDS.381 or kb|g.236123.CDS.154

7. (3R)-3-Hydroxytetradecanoyl-[acyl-carrier-protein]:NADP+, EC 1.1.1.100, 2.3.1.85, 2.3.1.86
   NADP + HMA <-> H+ + NADPH + 3-oxotetradecanoyl-acp  (cytoplasm)
   Genes: kb|g.236123.CDS.715 or kb|g.236123.CDS.381 or kb|g.236123.CDS.154

8. 12-methyl-trans-tetra-dec-2-enoyl-ACP:NAD+ oxidoreductase (A-specific), EC 1.3.1.0
   H+ + NADH + 12-methyl-trans-tetra-dec-2-enoyl-ACP -> NAD + 12-methyl-tetra-decanoyl-ACP  (cytoplasm)
   Genes: kb|g.236123.CDS.155

9. Dodecanoyl-[acyl-carrier protein]:malonyl-CoA, EC 1.3.1.9, 2.3.1.86
   NAD + Dodecanoyl-ACP -> H+ + NADH + (2E)-Dodecenoyl-[acp]  (cytoplasm)
   Genes: kb|g.236123.CDS.155

10. trans-Octodec-2-enoyl-ACP:NAD+ oxidoreductase (A-specific), EC 1.3.1.0
   H+ + NADH + trans-Octodec-2-enoyl-ACP -> NAD + Octodecanoyl-ACP  (cytoplasm)
   Genes: kb|g.236123.CDS.155

11. Butyryl-[acyl-carrier protein]:malonyl-CoA, EC 1.3.1.9, 2.3.1.86
   NAD + Butyryl-ACP -> H+ + NADH + But-2-enoyl-[acyl-carrier protein]  (cytoplasm)
   Genes: kb|g.236123.CDS.155

12. (3R)-3-Hydroxyhexanoyl-[acyl-carrier-protein]:NADP+ oxidoreductase, EC 1.1.1.100, 2.3.1.85, 2.3.1.86
   NADP + D-3-Hydroxyhexanoyl-[acp] <-> H+ + NADPH + 3-Oxohexanoyl-[acp]  (cytoplasm)
   Genes: kb|g.236123.CDS.715 or kb|g.236123.CDS.381 or kb|g.236123.CDS.154

13. 5-methyl-3-oxo-hexanoyl-ACP:NADP+ oxidoreductase, EC 1.1.1.0
   H+ + NADPH + 5-methyl-3-oxo-hexanoyl-ACP <-> NADP + 5-methyl-3-hydroxy-hexanoyl-ACP  (cytoplasm)
   Genes: kb|g.236123.CDS.715 or kb|g.236123.CDS.381 or kb|g.236123.CDS.154

14. 13-methyl-trans-tetra-dec-2-enoyl-ACP:NAD+ oxidoreductase (A-specific), EC 1.3.1.0
   H+ + NADH + 13-methyl-trans-tetra-dec-2-enoyl-ACP -> NAD + 13-methyl-tetra-decanoyl-ACP  (cytoplasm)
   Genes: kb|g.236123.CDS.155

15. 6-methyl-trans-oct-2-enoyl-ACP:NAD+ oxidoreductase (A-specific), EC 1.3.1.0
   H+ + NADH + 6-methyl-trans-oct-2-enoyl-ACP -> NAD + 6-methyl-octanoyl-ACP  (cytoplasm)
   Genes: kb|g.236123.CDS.155

16. 10-methyl-trans-dodec-2-enoyl-ACP:NAD+ oxidoreductase (A-specific), EC 1.3.1.0
   H+ + NADH + 10-methyl-trans-dodec-2-enoyl-ACP -> NAD + 10-methyl-dodecanoyl-ACP  (cytoplasm)
   Genes: kb|g.236123.CDS.155

17. 11-methyl-3-oxo-dodecanoyl-ACP:NADP+ oxidoreductase, EC 1.1.1.0
   H+ + NADPH + 11-methyl-3-oxo-dodecanoyl-ACP <-> NADP + 11-methyl-3-hydroxy-dodecanoyl-ACP  (cytoplasm)
   Genes: kb|g.236123.CDS.715 or kb|g.236123.CDS.381 or kb|g.236123.CDS.154

18. (3R)-3-Hydroxydodecanoyl-[acyl-carrier-protein]:NADP+ oxidoreductase, EC 1.1.1.100, 2.3.1.85, 2.3.1.86
   NADP + D-3-Hydroxydodecanoyl-[acp] <-> H+ + NADPH + 3-oxododecanoyl-acp  (cytoplasm)
   Genes: kb|g.236123.CDS.715 or kb|g.236123.CDS.381 or kb|g.236123.CDS.154

19. 3-Hydroxyoctodecanoyl-ACP:NADP+ oxidoreductase, EC 1.1.1.0
   H+ + NADPH + 3-Oxooctodecanoyl-ACP <-> NADP + 3-Hydroxyoctodecanoyl-ACP  (cytoplasm)
   Genes: kb|g.236123.CDS.715 or kb|g.236123.CDS.381 or kb|g.236123.CDS.154

20. 8-methyl-3-oxo-decanoyl-ACP:NADP+ oxidoreductase, EC 1.1.1.0
   H+ + NADPH + 8-methyl-3-oxo-decanoyl-ACP <-> NADP + 8-methyl-3-hydroxy-decanoyl-ACP  (cytoplasm)
   Genes: kb|g.236123.CDS.715 or kb|g.236123.CDS.381 or kb|g.236123.CDS.154

21. 8-methyl-3-oxo-nonanoyl-ACP:NADP+ oxidoreductase, EC 1.1.1.0
   H+ + NADPH + 8-methyl-3-oxo-nonanoyl-ACP <-> NADP + 8-methyl-3-hydroxy-nonanoyl-ACP  (cytoplasm)
   Genes: kb|g.236123.CDS.715 or kb|g.236123.CDS.381 or kb|g.236123.CDS.154

22. 9-methyl-3-oxo-decanoyl-ACP:NADP+ oxidoreductase, EC 1.1.1.0
   H+ + NADPH + 9-methyl-3-oxo-decanoyl-ACP <-> NADP + 9-methyl-3-hydroxy-decanoyl-ACP  (cytoplasm)
   Genes: kb|g.236123.CDS.715 or kb|g.236123.CDS.381 or kb|g.236123.CDS.154

23. 7-methyl-trans-oct-2-enoyl-ACP:NAD+ oxidoreductase (A-specific), EC 1.3.1.0
   H+ + NADH + 7-methyl-trans-oct-2-enoyl-ACP -> NAD + 7-methyl-octanoyl-ACP  (cytoplasm)
   Genes: kb|g.236123.CDS.155

24. 15-methyl-trans-hexa-dec-2-enoyl-ACP:NAD+ oxidoreductase (A-specific), EC 1.3.1.0
   H+ + NADH + 15-methyl-trans-hexa-dec-2-enoyl-ACP -> NAD + 15-methyl-hexa-decanoyl-ACP  (cytoplasm)
   Genes: kb|g.236123.CDS.155

25. 4-methyl-trans-hex-2-enoyl-ACP:NAD+ oxidoreductase (A-specific), EC 1.3.1.0
   H+ + NADH + 4-methyl-trans-hex-2-enoyl-ACP -> NAD + 4-methyl-hexanoyl-ACP  (cytoplasm)
   Genes: kb|g.236123.CDS.155

26. (3R)-3-Hydroxypalmitoyl-[acyl-carrier-protein]:NADP+ oxidoreductase, EC 1.1.1.100, 2.3.1.85, 2.3.1.86
   NADP + R-3-hydroxypalmitoyl-acyl-carrierprotein- <-> H+ + NADPH + 3-oxohexadecanoyl-acp  (cytoplasm)
   Genes: kb|g.236123.CDS.715 or kb|g.236123.CDS.381 or kb|g.236123.CDS.154

27. Octanoyl-[acyl-carrier protein]:malonyl-CoA, EC 1.3.1.9, 2.3.1.86
   NAD + Octanoyl-ACP -> H+ + NADH + (2E)-Octenoyl-[acp]  (cytoplasm)
   Genes: kb|g.236123.CDS.155

28. 12-methyl-trans-tridec-2-enoyl-ACP:NAD+ oxidoreductase (A-specific), EC 1.3.1.0
   H+ + NADH + 12-methyl-trans-tridec-2-enoyl-ACP -> NAD + 12-methyl-tridecanoyl-ACP  (cytoplasm)
   Genes: kb|g.236123.CDS.155

29. Tetradecanoyl-[acyl-carrier protein]:malonyl-CoA, EC 1.3.1.9, 2.3.1.86
   NAD + Myristoyl-ACP -> H+ + NADH + (2E)-Tetradecenoyl-[acp]  (cytoplasm)
   Genes: kb|g.236123.CDS.155

30. 9-methyl-trans-dec-2-enoyl-ACP:NAD+ oxidoreductase (A-specific), EC 1.3.1.0
   H+ + NADH + 9-methyl-trans-dec-2-enoyl-ACP -> NAD + 9-methyl-decanoyl-ACP  (cytoplasm)
   Genes: kb|g.236123.CDS.155

31. 12-methyl-3-oxo-tridecanoyl-ACP:NADP+ oxidoreductase, EC 1.1.1.0
   H+ + NADPH + 12-methyl-3-oxo-tridecanoyl-ACP <-> NADP + 12-methyl-3-hydroxy-tridecanoyl-ACP  (cytoplasm)
   Genes: kb|g.236123.CDS.715 or kb|g.236123.CDS.381 or kb|g.236123.CDS.154

32. 6-methyl-3-oxo-octanoyl-ACP:NADP+ oxidoreductase, EC 1.1.1.0
   H+ + NADPH + 6-methyl-3-oxo-octanoyl-ACP <-> NADP + 6-methyl-3-hydroxy-octanoyl-ACP  (cytoplasm)
   Genes: kb|g.236123.CDS.715 or kb|g.236123.CDS.381 or kb|g.236123.CDS.154

33. 14-methyl-3-oxo-pentadecanoyl-ACP:NADP+ oxidoreductase, EC 1.1.1.0
   H+ + NADPH + 14-methyl-3-oxo-pentadecanoyl-ACP <-> NADP + 14-methyl-3-hydroxy-pentadecanoyl-ACP  (cytoplasm)
   Genes: kb|g.236123.CDS.715 or kb|g.236123.CDS.381 or kb|g.236123.CDS.154

34. 4-methyl-trans-pent-2-enoyl-ACP:NAD+ oxidoreductase (A-specific), EC 1.3.1.0
   H+ + NADH + 4-methyl-trans-pent-2-enoyl-ACP -> NAD + 4-methyl-pentanoyl-ACP  (cytoplasm)
   Genes: kb|g.236123.CDS.155

35. 6-methyl-trans-hept-2-enoyl-ACP:NAD+ oxidoreductase (A-specific), EC 1.3.1.0
   H+ + NADH + 6-methyl-trans-hept-2-enoyl-ACP -> NAD + 6-methyl-heptanoyl-ACP  (cytoplasm)
   Genes: kb|g.236123.CDS.155

36. 8-methyl-trans-dec-2-enoyl-ACP:NAD+ oxidoreductase (A-specific), EC 1.3.1.0
   H+ + NADH + 8-methyl-trans-dec-2-enoyl-ACP -> NAD + 8-methyl-decanoyl-ACP  (cytoplasm)
   Genes: kb|g.236123.CDS.155

37. 4-methyl-3-oxo-pentanoyl-ACP:NADP+ oxidoreductase, EC 1.1.1.0
   H+ + NADPH + 4-methyl-3-oxo-pentanoyl-ACP <-> NADP + 4-methyl-3-hydroxy-pentanoyl-ACP  (cytoplasm)
   Genes: kb|g.236123.CDS.715 or kb|g.236123.CDS.381 or kb|g.236123.CDS.154

38. Hexanoyl-[acyl-carrier protein]:malonyl-CoA, EC 1.3.1.9, 2.3.1.86
   NAD + Hexanoyl-ACP -> H+ + NADH + (2E)-Hexenoyl-[acp]  (cytoplasm)
   Genes: kb|g.236123.CDS.155

39. 5-methyl-trans-hex-2-enoyl-ACP:NAD+ oxidoreductase (A-specific), EC 1.3.1.0
   H+ + NADH + 5-methyl-trans-hex-2-enoyl-ACP -> NAD + 5-methyl-hexanoyl-ACP  (cytoplasm)
   Genes: kb|g.236123.CDS.155

40. (3R)-3-Hydroxybutanoyl-[acyl-carrier protein]:NADP+ oxidoreductase, EC 1.1.1.100, 2.3.1.85, 2.3.1.86
   NADP + (R)-3-Hydroxybutanoyl-[acyl-carrier protein] <-> H+ + NADPH + Acetoacetyl-ACP  (cytoplasm)
   Genes: kb|g.236123.CDS.715 or kb|g.236123.CDS.381 or kb|g.236123.CDS.154

41. 13-methyl-3-oxo-tetra-decanoyl-ACP:NADP+ oxidoreductase, EC 1.1.1.0
   H+ + NADPH + 13-methyl-3-oxo-tetra-decanoyl-ACP <-> NADP + 13-methyl-3-hydroxy-tetra-decanoyl-ACP  (cytoplasm)
   Genes: kb|g.236123.CDS.715 or kb|g.236123.CDS.381 or kb|g.236123.CDS.154

42. (3R)-3-Hydroxydecanoyl-[acyl-carrier-protein]:NADP+ oxidoreductase, EC 1.1.1.100, 2.3.1.85, 2.3.1.86
   NADP + (R)-3-Hydroxydecanoyl-[acyl-carrier protein] <-> H+ + NADPH + 3-oxodecanoyl-acp  (cytoplasm)
   Genes: kb|g.236123.CDS.715 or kb|g.236123.CDS.381 or kb|g.236123.CDS.154

43. 11-methyl-trans-dodec-2-enoyl-ACP:NAD+ oxidoreductase (A-specific), EC 1.3.1.0
   H+ + NADH + 11-methyl-trans-dodec-2-enoyl-ACP -> NAD + 11-methyl-dodecanoyl-ACP  (cytoplasm)
   Genes: kb|g.236123.CDS.155

44. 8-methyl-trans-non-2-enoyl-ACP:NAD+ oxidoreductase (A-specific), EC 1.3.1.0
   H+ + NADH + 8-methyl-trans-non-2-enoyl-ACP -> NAD + 8-methyl-nonanoyl-ACP  (cytoplasm)
   Genes: kb|g.236123.CDS.155

45. 4-methyl-3-oxo-hexanoyl-ACP:NADP+ oxidoreductase, EC 1.1.1.0
   H+ + NADPH + 4-methyl-3-oxo-hexanoyl-ACP <-> NADP + 4-methyl-3-hydroxy-hexanoyl-ACP  (cytoplasm)
   Genes: kb|g.236123.CDS.715 or kb|g.236123.CDS.381 or kb|g.236123.CDS.154

46. 14-methyl-trans-hexa-dec-2-enoyl-ACP:NAD+ oxidoreductase (A-specific), EC 1.3.1.0
   H+ + NADH + 14-methyl-trans-hexa-dec-2-enoyl-ACP -> NAD + 14-methyl-hexa-decanoyl-ACP  (cytoplasm)
   Genes: kb|g.236123.CDS.155

47. 6-methyl-3-oxo-heptanoyl-ACP:NADP+ oxidoreductase, EC 1.1.1.0
   H+ + NADPH + 6-methyl-3-oxo-heptanoyl-ACP <-> NADP + 6-methyl-3-hydroxy-heptanoyl-ACP  (cytoplasm)
   Genes: kb|g.236123.CDS.715 or kb|g.236123.CDS.381 or kb|g.236123.CDS.154

48. 15-methyl-3-oxo-hexa-decanoyl-ACP:NADP+ oxidoreductase, EC 1.1.1.0
   H+ + NADPH + 15-methyl-3-oxo-hexa-decanoyl-ACP <-> NADP + 15-methyl-3-hydroxy-hexa-decanoyl-ACP  (cytoplasm)
   Genes: kb|g.236123.CDS.715 or kb|g.236123.CDS.381 or kb|g.236123.CDS.154

49. Decanoyl-[acyl-carrier protein]:malonyl-CoA, EC 1.3.1.9, 2.3.1.86
   NAD + Decanoyl-ACP -> H+ + NADH + (2E)-Decenoyl-[acp]  (cytoplasm)
   Genes: kb|g.236123.CDS.155

50. 14-methyl-trans-pentadec-2-enoyl-ACP:NAD+ oxidoreductase (A-specific), EC 1.3.1.0
   H+ + NADH + 14-methyl-trans-pentadec-2-enoyl-ACP -> NAD + 14-methyl-pentadecanoyl-ACP  (cytoplasm)
   Genes: kb|g.236123.CDS.155

51. 7-methyl-3-oxo-octanoyl-ACP:NADP+ oxidoreductase, EC 1.1.1.0
   H+ + NADPH + 7-methyl-3-oxo-octanoyl-ACP <-> NADP + 7-methyl-3-hydroxy-octanoyl-ACP  (cytoplasm)
   Genes: kb|g.236123.CDS.715 or kb|g.236123.CDS.381 or kb|g.236123.CDS.154

52. 14-methyl-3-oxo-hexa-decanoyl-ACP:NADP+ oxidoreductase, EC 1.1.1.0
   H+ + NADPH + 14-methyl-3-oxo-hexa-decanoyl-ACP <-> NADP + 14-methyl-3-hydroxy-hexa-decanoyl-ACP  (cytoplasm)
   Genes: kb|g.236123.CDS.715 or kb|g.236123.CDS.381 or kb|g.236123.CDS.154

Genes: kb|g.236123.CDS.715, kb|g.236123.CDS.381, kb|g.236123.CDS.154, kb|g.236123.CDS.155

Subsystem: mycolic acid synthesis|Fatty Acid Biosynthesis FASII